One subsystem of BiGGr 562_46200, a genome-scale metabolic model of Escherichia coli (genome 562.46200): 22 reactions and 23 genes.
The model file names no subsystems; reactions are grouped by the subsystem or pathway that their identifiers have in BiGG, VMH, KEGG or MetaCyc, so a group may be only a fragment of its pathway.

reaction | equation | compartment | EC | gene rule | PMID
Tetraacyldisaccharide 4'kinase | ATP(4-) + 2,3,2',3'-tetrakis(3-hydroxytetradecanoyl)-alpha-D-glucosaminyl-1,6-beta-D-glucosamine 1-phosphate(2-) => ADP(3-) + hydron + lipid IVA(4-) | cytosol | 2.7.1.130 | AFEMPKIA_02788 | -
D-glycero-D-manno-hepose 1-phosphate adenyltransferase | ATP(4-) + D-glycero-beta-D-manno-heptose 1-phosphate(2-) + hydron => ADP-D-glycero-beta-D-manno-heptose(2-) + diphosphate(3-) | cytosol | 2.7.7.70 | AFEMPKIA_00696 | -
ADP-D-glycero-D-manno-heptose epimerase | ADP-D-glycero-beta-D-manno-heptose(2-) => ADP-L-glycero-beta-D-manno-heptose(2-) | cytosol | 5.1.3.20 | AFEMPKIA_00108 | -
heptosyltransferase I (LPS core synthesis) | ADP-L-glycero-beta-D-manno-heptose(2-) + (Kdo)2-lipid A(6-) (E. coli) => ADP(3-) + hydron + heptosyl-(KDO)2-lipid A(6-) | cytosol | 2.4 | AFEMPKIA_00106 | -
3-deoxy-D-manno-octulosonic acid transferase | CMP-3-deoxy-beta-D-manno-octulosonate(2-) + lipid IVA(4-) => cytidine 5'-monophosphate(2-) + hydron + (KDO)-lipid IVA(5-) | cytosol | 2.4.99.12 | AFEMPKIA_00097 | -
3-deoxy-D-manno-octulosonic acid transferase | CMP-3-deoxy-beta-D-manno-octulosonate(2-) + (KDO)-lipid IVA(5-) => cytidine 5'-monophosphate(2-) + hydron + (KDO)2-lipid IVA(6-) | cytosol | 2.4.99.13 | AFEMPKIA_00097 | -
sedoheptulose 7-phosphate isomerase | sedoheptulose 7-phosphate(2-) => D-glycero-D-manno-heptose 7-phosphate(2-) | cytosol | 5.3.1.28 | AFEMPKIA_03497 | -
D-glycero-D-manno-heptose 7-phosphate kinase | ATP(4-) + D-glycero-D-manno-heptose 7-phosphate(2-) => ADP(3-) + D-glycero-beta-D-manno-heptose 1,7-bisphosphate(4-) + hydron | cytosol | - | AFEMPKIA_00696 | -
D-glycero-D-manno-heptose 1,7-bisphosphate phosphatase | D-glycero-beta-D-manno-heptose 1,7-bisphosphate(4-) + water => D-glycero-beta-D-manno-heptose 1-phosphate(2-) + hydrogenphosphate | cytosol | - | AFEMPKIA_03551 | -
3-deoxy -D-manno-octulosonic -acid 8-phosphate synthase | aldehydo-D-arabinose 5-phosphate(2-) + water + phosphonatoenolpyruvate => 3-deoxy-alpha-D-manno-2-octulosonate-8-phosphate(3-) + hydrogenphosphate | cytosol | 2.5.1.55 | AFEMPKIA_02522 | -
3-deoxy-manno-octulosonate-8-phosphatase | water + 3-deoxy-alpha-D-manno-2-octulosonate-8-phosphate(3-) => 3-deoxy-alpha-D-manno-oct-2-ulosonate + hydrogenphosphate | cytosol | 3.1.3.45 | AFEMPKIA_00549 | -
3-deoxy-manno-octulosonate cytidylyltransferase | CTP(4-) + 3-deoxy-alpha-D-manno-oct-2-ulosonate => CMP-3-deoxy-beta-D-manno-octulosonate(2-) + diphosphate(3-) | cytosol | 2.7.7.38 | AFEMPKIA_02785 | -
UDP-3-O-acetylglucosamine deacetylase | water + UDP-3-O-[(3R)-3-hydroxytetradecanoyl]-N-acetylglucosamine(2-) => acetate + UDP-3-O-[(3R)-3-hydroxytetradecanoyl]-alpha-D-glucosamine(1-) | cytosol | 3.5.1.108 | AFEMPKIA_03653 | -
lipid A transport via ABC system (periplasm) | ATP(4-) [cytosol] + water [cytosol] + (Kdo)2-lipid A(6-) (E. coli) [cytosol] => ADP(3-) [cytosol] + hydron [cytosol] + (Kdo)2-lipid A(6-) (E. coli) [periplasm] + hydrogenphosphate [cytosol] | several | - | AFEMPKIA_02789 | -
lipid A transport via ABC system (periplasm to extracellular) | ATP(4-) [cytosol] + water [cytosol] + (Kdo)2-lipid A(6-) (E. coli) [periplasm] => ADP(3-) [cytosol] + hydron [cytosol] + (Kdo)2-lipid A(6-) (E. coli) [extracellular space] + hydrogenphosphate [cytosol] | several | - | AFEMPKIA_03866 and AFEMPKIA_03867 and AFEMPKIA_00548 and AFEMPKIA_00546 and AFEMPKIA_00547 and AFEMPKIA_03692 and AFEMPKIA_03076 | -
enterobacterial common antigen transferase (flippase, cytoplasm to periplasm) | alpha-D-FucNAc4-(1->4)-beta-D-ManNAcA-(1->4)-D-GlcNAc-undecaprenyl diphosphate(3-) [cytosol] => alpha-D-FucNAc4-(1->4)-beta-D-ManNAcA-(1->4)-D-GlcNAc-undecaprenyl diphosphate(3-) [periplasm] | several | - | AFEMPKIA_04389 | -
UDP-glucuronate C-4'' decarboxylase | NAD(1-) + UDP-alpha-D-glucuronate(3-) => carbon dioxide + NADH(2-) + UDP-beta-L-threo-pentopyranos-4-ulose(2-) | cytosol | 1.1.1.305 | AFEMPKIA_01529 | -
UDP-4''-ketopentose:UDP-4-amino-4-deoxy-L-arabinose aminotransferase | L-glutamate(1-) + UDP-beta-L-threo-pentopyranos-4-ulose(2-) <=> 2-oxoglutarate(2-) + UDP-4-amino-4-deoxy-beta-L-arabinopyranose(1-) | cytosol | 2.6.1.87 | AFEMPKIA_01531 | -
UDP-L-Ara4N formyltransferase | (6R)-10-formyltetrahydrofolate(2-) + UDP-4-amino-4-deoxy-beta-L-arabinopyranose(1-) => hydron + (6S)-5,6,7,8-tetrahydrofolate(2-) + UDP-4-deoxy-4-formamido-beta-L-arabinopyranose(2-) | cytosol | 2.1.2.13 | AFEMPKIA_01529 | -
undecaprenyl phosphate transport (cytoplasm to periplasm) | ditrans,polycis-undecaprenyl phosphate(2-) [periplasm] => ditrans,polycis-undecaprenyl phosphate(2-) [cytosol] | several | - | - | -
KDO(2)-lipid IV A transport via ABC system (periplasm to extracellular) | ATP(4-) [cytosol] + water [cytosol] + (KDO)2-lipid IVA(6-) [periplasm] => ADP(3-) [cytosol] + hydron [cytosol] + (KDO)2-lipid IVA(6-) [extracellular space] + hydrogenphosphate [cytosol] | several | - | AFEMPKIA_03866 and AFEMPKIA_03867 and AFEMPKIA_00548 and AFEMPKIA_00546 and AFEMPKIA_00547 and AFEMPKIA_03692 and AFEMPKIA_03076 | -
3-hydroxybenzoyl-CoA thioesterase | 3-hydroxybenzoyl-CoA(4-) + water => 3-hydroxybenzoic acid + coenzyme A(4-) | cytosol | - | AFEMPKIA_03120 | -

Subsystem: Lipopolysaccharide Biosynthesis / Recycling